# Degradation of aromatic compounds - Bacteriovorax stolpii
KEGG pathway bsto01220
Organism: Bacteriovorax stolpii (Prokaryotes > Bacteria > Bdellovibrionota > Bacteriovorax)
Genes are placed on KEGG's reference pathway by orthology. The organism may not use every step.
Class: Pathway map

## Reactions
* 2-Oxo-2,3-dihydrofuran-5-acetate => 3-Oxoadipate. 2-Oxo-2,3-dihydrofuran-5-acetate + H2O <=> 3-Oxoadipate (R02991, EC 3.1.1.24). Catalysed by 3-oxoadipate enol-lactonase: C0V70_10235.
* 1-Hydroxymethylnaphthalene => 1-Naphthaldehyde. 1-Hydroxymethylnaphthalene + NAD+ <=> 1-Naphthaldehyde + NADH + H+ (R06917, EC 1.1.1.1). Catalysed by S-(hydroxymethyl)glutathione dehydrogenase / alcohol dehydrogenase: C0V70_06320; alcohol dehydrogenase, propanol-preferring: C0V70_15475.
* (2-Naphthyl)methanol => 2-Naphthaldehyde. (2-Naphthyl)methanol + NAD+ <=> 2-Naphthaldehyde + NADH + H+ (R06927, EC 1.1.1.1). Catalysed by S-(hydroxymethyl)glutathione dehydrogenase / alcohol dehydrogenase: C0V70_06320; alcohol dehydrogenase, propanol-preferring: C0V70_15475.
